A KEGG organism pathway
Organism: Methanosarcina barkeri 227 (Prokaryotes > Archaea > Methanobacteriota > Methanosarcina) (part 1 of 5)
The steps and any description are KEGG's general ones. This genome's genes are matched to them by orthology.

[Reaction sequence 1]
1. 2-Oxoglutarate + Acetyl-CoA <=> (R)-2-Hydroxybutane-1,2,4-tricarboxylate. Acetyl-CoA + H2O + 2-Oxoglutarate <=> (R)-2-Hydroxybutane-1,2,4-tricarboxylate + CoA (R00271, EC 2.3.3.14). Catalysed by homocitrate synthase NifV: MSBR2_1052, MSBR2_1053; methanogen homocitrate synthase: MSBR2_0170.
2. (R)-2-Hydroxybutane-1,2,4-tricarboxylate <=> (Z)-But-1-ene-1,2,4-tricarboxylate. (R)-2-Hydroxybutane-1,2,4-tricarboxylate <=> (Z)-But-1-ene-1,2,4-tricarboxylate + H2O (R03444, EC 4.2.1.114). Catalysed by methanogen homoaconitase large subunit: MSBR2_1672; methanogen homoaconitase small subunit: MSBR2_1054, MSBR2_2666.
3. (Z)-But-1-ene-1,2,4-tricarboxylate <=> Homoisocitrate. Homoisocitrate <=> (Z)-But-1-ene-1,2,4-tricarboxylate + H2O (R04371, EC 4.2.1.114). Catalysed by methanogen homoaconitase large subunit: MSBR2_1672; methanogen homoaconitase small subunit: MSBR2_1054, MSBR2_2666.
  Alternative to steps 2-3: (R)-2-Hydroxybutane-1,2,4-tricarboxylate <=> Homoisocitrate (R09720, EC 4.2.1.114). Catalysed by methanogen homoaconitase large subunit: MSBR2_1672; methanogen homoaconitase small subunit: MSBR2_1054, MSBR2_2666.
4. Homoisocitrate <=> 2-Oxoadipate. Homoisocitrate + NAD+ <=> 2-Oxoadipate + CO2 + NADH + H+ (R01934, EC 1.1.1.87). Catalysed by methanogen homoisocitrate dehydrogenase: MSBR2_2662.
5. 2-Oxoadipate + Acetyl-CoA <=> (R)-(Homo)2-citrate. 2-Oxoadipate + Acetyl-CoA + H2O <=> (R)-(Homo)2-citrate + CoA (R08331, EC 2.3.3.-). Catalysed by methanogen homocitrate synthase: MSBR2_0170.
6. (R)-(Homo)2-citrate <=> cis-(Homo)2-aconitate. (R)-(Homo)2-citrate <=> cis-(Homo)2-aconitate + H2O (R10392, EC 4.2.1.114). Catalysed by methanogen homoaconitase large subunit: MSBR2_1672; methanogen homoaconitase small subunit: MSBR2_1054, MSBR2_2666.
7. cis-(Homo)2-aconitate <=> (-)-threo-Iso(homo)2-citrate. cis-(Homo)2-aconitate + H2O <=> (-)-threo-Iso(homo)2-citrate (R10393, EC 4.2.1.114). Catalysed by methanogen homoaconitase large subunit: MSBR2_1672; methanogen homoaconitase small subunit: MSBR2_1054, MSBR2_2666.
  Alternative to steps 6-7: (R)-(Homo)2-citrate <=> (-)-threo-Iso(homo)2-citrate (R10391, EC 4.2.1.114). Catalysed by methanogen homoaconitase large subunit: MSBR2_1672; methanogen homoaconitase small subunit: MSBR2_1054, MSBR2_2666.
8. (-)-threo-Iso(homo)2-citrate <=> 2-Oxopimelate. (-)-threo-Iso(homo)2-citrate + NAD+ <=> 2-Oxopimelate + CO2 + NADH + H+ (R08214, EC 1.1.1.-). Catalysed by methanogen homoisocitrate dehydrogenase: MSBR2_2662.
9. 2-Oxopimelate + Acetyl-CoA <=> (R)-(Homo)3-citrate. 2-Oxopimelate + Acetyl-CoA + H2O <=> (R)-(Homo)3-citrate + CoA (R08332, EC 2.3.3.-). Catalysed by methanogen homocitrate synthase: MSBR2_0170.
10. (R)-(Homo)3-citrate <=> cis-(Homo)3-aconitate. (R)-(Homo)3-citrate <=> cis-(Homo)3-aconitate + H2O (R10395, EC 4.2.1.114). Catalysed by methanogen homoaconitase large subunit: MSBR2_1672; methanogen homoaconitase small subunit: MSBR2_1054, MSBR2_2666.
11. cis-(Homo)3-aconitate <=> (-)-threo-Iso(homo)3-citrate. cis-(Homo)3-aconitate + H2O <=> (-)-threo-Iso(homo)3-citrate (R10396, EC 4.2.1.114). Catalysed by methanogen homoaconitase large subunit: MSBR2_1672; methanogen homoaconitase small subunit: MSBR2_1054, MSBR2_2666.
  Alternative to steps 10-11: (R)-(Homo)3-citrate <=> (-)-threo-Iso(homo)3-citrate (R10394, EC 4.2.1.114). Catalysed by methanogen homoaconitase large subunit: MSBR2_1672; methanogen homoaconitase small subunit: MSBR2_1054, MSBR2_2666.
12. (-)-threo-Iso(homo)3-citrate <=> 2-Oxosuberate. (-)-threo-Iso(homo)3-citrate + NAD+ <=> 2-Oxosuberate + CO2 + NADH + H+ (R08215, EC 1.1.1.-). Catalysed by methanogen homoisocitrate dehydrogenase: MSBR2_2662.

[Reaction sequence 2]
1. CO2 <=> Formylmethanofuran. Formylmethanofuran + 2 Oxidized ferredoxin + H2O <=> Methanofuran + 2 Reduced ferredoxin + CO2 + 2 H+ (R03015, EC 1.2.7.12). Catalysed by formylmethanofuran dehydrogenase subunit A: MSBR2_1727, MSBR2_1737, MSBR2_1990; formylmethanofuran dehydrogenase subunit B: MSBR2_0922, MSBR2_1728, MSBR2_1732, MSBR2_1987, MSBR2_2856; formylmethanofuran dehydrogenase subunit C: MSBR2_1726, MSBR2_1734, MSBR2_1989; formylmethanofuran dehydrogenase subunit D: MSBR2_0923, MSBR2_1729, MSBR2_1733, MSBR2_1988; 4Fe-4S ferredoxin: MSBR2_0909, MSBR2_1739, MSBR2_1991; 4Fe-4S ferredoxin: MSBR2_0921; formylmethanofuran dehydrogenase subunit E: MSBR2_1857, MSBR2_1992.
2. Formylmethanofuran <=> 5-Formyl-5,6,7,8-tetrahydromethanopterin. Formylmethanofuran + 5,6,7,8-Tetrahydromethanopterin <=> Methanofuran + 5-Formyl-5,6,7,8-tetrahydromethanopterin (R03390, EC 2.3.1.101). Catalysed by formylmethanofuran--tetrahydromethanopterin N-formyltransferase: MSBR2_3465.
3. 5-Formyl-5,6,7,8-tetrahydromethanopterin <=> 5,10-Methenyltetrahydromethanopterin. 5,10-Methenyltetrahydromethanopterin + H2O <=> 5-Formyl-5,6,7,8-tetrahydromethanopterin + H+ (R03464, EC 3.5.4.27). Catalysed by methenyltetrahydromethanopterin cyclohydrolase: MSBR2_0727.
4. 5,10-Methenyltetrahydromethanopterin <=> 5,10-Methylenetetrahydromethanopterin. 5,10-Methylenetetrahydromethanopterin + Coenzyme F420 + H+ <=> 5,10-Methenyltetrahydromethanopterin + Reduced coenzyme F420 (R04456, EC 1.5.98.1). Catalysed by methylenetetrahydromethanopterin dehydrogenase: MSBR2_3303.
5. 5,10-Methylenetetrahydromethanopterin <=> 5-Methyl-5,6,7,8-tetrahydromethanopterin. 5,10-Methylenetetrahydromethanopterin + Reduced coenzyme F420 <=> 5-Methyl-5,6,7,8-tetrahydromethanopterin + Coenzyme F420 (R04464, EC 1.5.98.2). Catalysed by 5,10-methylenetetrahydromethanopterin reductase: MSBR2_2654.
6. 5-Methyl-5,6,7,8-tetrahydromethanopterin + Coenzyme M => 2-(Methylthio)ethanesulfonate. 5-Methyl-5,6,7,8-tetrahydromethanopterin + Coenzyme M + 2 Sodium cation(side 1) <=> 5,6,7,8-Tetrahydromethanopterin + 2-(Methylthio)ethanesulfonate + 2 Sodium cation(side 2) (R04347, EC 7.2.1.4). Catalysed by tetrahydromethanopterin S-methyltransferase subunit A: MSBR2_1768, MSBR2_2026, MSBR2_2400, MSBR2_2928; tetrahydromethanopterin S-methyltransferase subunit B: MSBR2_2025; tetrahydromethanopterin S-methyltransferase subunit C: MSBR2_2024; tetrahydromethanopterin S-methyltransferase subunit D: MSBR2_2023; tetrahydromethanopterin S-methyltransferase subunit E: MSBR2_2022; tetrahydromethanopterin S-methyltransferase subunit F: MSBR2_2027; tetrahydromethanopterin S-methyltransferase subunit G: MSBR2_2028; tetrahydromethanopterin S-methyltransferase subunit H: MSBR2_2029, MSBR2_2401.
7. 2-(Methylthio)ethanesulfonate + Coenzyme B <=> Methane + Coenzyme M 7-mercaptoheptanoylthreonine-phosphate heterodisulfide. Coenzyme B + 2-(Methylthio)ethanesulfonate <=> Coenzyme M 7-mercaptoheptanoylthreonine-phosphate heterodisulfide + Methane (R04541, EC 2.8.4.1). Catalysed by methyl-coenzyme M reductase alpha subunit: MSBR2_2279; methyl-coenzyme M reductase beta subunit: MSBR2_2283; methyl-coenzyme M reductase gamma subunit: MSBR2_2280.
8. Coenzyme M 7-mercaptoheptanoylthreonine-phosphate heterodisulfide <=> Coenzyme B + Coenzyme M. Coenzyme B + Coenzyme M + 2 Oxidized ferredoxin <=> Coenzyme M 7-mercaptoheptanoylthreonine-phosphate heterodisulfide + 2 Reduced ferredoxin + 2 H+ (R11931, EC 1.8.7.3). Catalysed by heterodisulfide reductase subunit A2: MSBR2_0910; heterodisulfide reductase subunit B2: MSBR2_3160; heterodisulfide reductase subunit C2: MSBR2_3161; heterodisulfide reductase subunit A1: MSBR2_1663; heterodisulfide reductase subunit B1: MSBR2_1665; heterodisulfide reductase subunit C1: MSBR2_1664. Alternatively: Coenzyme M 7-mercaptoheptanoylthreonine-phosphate heterodisulfide + Dihydromethanophenazine <=> Coenzyme B + Coenzyme M + Methanophenazine (R04540, EC 1.8.98.1). Catalysed by heterodisulfide reductase subunit D: MSBR2_2817; heterodisulfide reductase subunit E: MSBR2_2818. Alternatively: Coenzyme B + Coenzyme M + 2 Coenzyme F420 + 2 Reduced ferredoxin + 2 H+ <=> Coenzyme M 7-mercaptoheptanoylthreonine-phosphate heterodisulfide + 2 Reduced coenzyme F420 + 2 Oxidized ferredoxin (R11928, EC 1.8.98.4). Catalysed by heterodisulfide reductase subunit A2: MSBR2_0910; heterodisulfide reductase subunit B2: MSBR2_3160; heterodisulfide reductase subunit C2: MSBR2_3161. Alternatively: Coenzyme B + Coenzyme M + 2 Reduced ferredoxin + 2 H+ <=> Coenzyme M 7-mercaptoheptanoylthreonine-phosphate heterodisulfide + 2 Oxidized ferredoxin + 2 Hydrogen (R11943, EC 1.8.98.5). Catalysed by heterodisulfide reductase subunit A2: MSBR2_0910; heterodisulfide reductase subunit B2: MSBR2_3160; heterodisulfide reductase subunit C2: MSBR2_3161. Alternatively: Coenzyme B + Coenzyme M + 2 Reduced ferredoxin + 2 CO2 + 2 H+ <=> Coenzyme M 7-mercaptoheptanoylthreonine-phosphate heterodisulfide + 2 Oxidized ferredoxin + 2 Formate (R11944, EC 1.8.98.6). Catalysed by formate dehydrogenase (coenzyme F420) beta subunit: MSBR2_2854; heterodisulfide reductase subunit A2: MSBR2_0910; heterodisulfide reductase subunit B2: MSBR2_3160; heterodisulfide reductase subunit C2: MSBR2_3161; formate dehydrogenase (coenzyme F420) alpha subunit: MSBR2_2855.

[Reaction sequence 3]
1. Pyruvate <=> (S)-2-Acetolactate. (S)-2-Acetolactate + CO2 <=> 2 Pyruvate (R00226, EC 2.2.1.6). Catalysed by acetolactate synthase I/II/III large subunit: MSBR2_0187, MSBR2_0655, MSBR2_1757, MSBR2_2700; acetolactate synthase I/III small subunit: MSBR2_2699.
2. (S)-2-Acetolactate <=> 3-Hydroxy-3-methyl-2-oxobutanoic acid (R05071, EC 1.1.1.86). Catalysed by ketol-acid reductoisomerase: MSBR2_2698.
3. 3-Hydroxy-3-methyl-2-oxobutanoic acid => (R)-2,3-Dihydroxy-3-methylbutanoate. (R)-2,3-Dihydroxy-3-methylbutanoate + NADP+ <=> 3-Hydroxy-3-methyl-2-oxobutanoic acid + NADPH + H+ (R04440, EC 1.1.1.86). Catalysed by ketol-acid reductoisomerase: MSBR2_2698.
  Alternative to steps 2-3: (S)-2-Acetolactate => (R)-2,3-Dihydroxy-3-methylbutanoate. (R)-2,3-Dihydroxy-3-methylbutanoate + NADP+ <=> (S)-2-Acetolactate + NADPH + H+ (R04439, EC 1.1.1.86). Catalysed by ketol-acid reductoisomerase: MSBR2_2698.
4. (R)-2,3-Dihydroxy-3-methylbutanoate <=> 3-Methyl-2-oxobutanoic acid. (R)-2,3-Dihydroxy-3-methylbutanoate <=> 3-Methyl-2-oxobutanoic acid + H2O (R04441, EC 4.2.1.9). Catalysed by dihydroxy-acid dehydratase: MSBR2_1068, MSBR2_2403.
5. 3-Methyl-2-oxobutanoic acid <=> L-Valine. L-Valine + 2-Oxoglutarate <=> 3-Methyl-2-oxobutanoic acid + L-Glutamate (R01214, EC 2.6.1.42). Catalysed by branched-chain amino acid aminotransferase: MSBR2_3100.
6. New starting compound: 2-Oxobutanoate <=> (S)-2-Aceto-2-hydroxybutanoate. Pyruvate + 2-Oxobutanoate <=> (S)-2-Aceto-2-hydroxybutanoate + CO2 (R08648, EC 2.2.1.6). Catalysed by acetolactate synthase I/II/III large subunit: MSBR2_0187, MSBR2_0655, MSBR2_1757, MSBR2_2700; acetolactate synthase I/III small subunit: MSBR2_2699.
7. (S)-2-Aceto-2-hydroxybutanoate <=> (R)-3-Hydroxy-3-methyl-2-oxopentanoate (R05069, EC 1.1.1.86). Catalysed by ketol-acid reductoisomerase: MSBR2_2698.
8. (R)-3-Hydroxy-3-methyl-2-oxopentanoate => (R)-2,3-Dihydroxy-3-methylpentanoate. (R)-2,3-Dihydroxy-3-methylpentanoate + NADP+ <=> (R)-3-Hydroxy-3-methyl-2-oxopentanoate + NADPH + H+ (R05068, EC 1.1.1.86). Catalysed by ketol-acid reductoisomerase: MSBR2_2698.
9. (R)-2,3-Dihydroxy-3-methylpentanoate <=> (S)-3-Methyl-2-oxopentanoic acid. (R)-2,3-Dihydroxy-3-methylpentanoate <=> (S)-3-Methyl-2-oxopentanoic acid + H2O (R05070, EC 4.2.1.9). Catalysed by dihydroxy-acid dehydratase: MSBR2_1068, MSBR2_2403.
10. (S)-3-Methyl-2-oxopentanoic acid <=> L-Isoleucine. L-Isoleucine + 2-Oxoglutarate <=> (S)-3-Methyl-2-oxopentanoic acid + L-Glutamate (R02199, EC 2.6.1.42). Catalysed by branched-chain amino acid aminotransferase: MSBR2_3100.

[Reaction sequence 4]
1. Acetate <=> Acetyl phosphate. ATP + Acetate <=> ADP + Acetyl phosphate (R00315, EC 2.7.2.1). Catalysed by acetate kinase: MSBR2_2502.
2. Acetyl phosphate <=> Acetyl-CoA. Acetyl-CoA + Orthophosphate <=> CoA + Acetyl phosphate (R00230, EC 2.3.1.8). Catalysed by phosphate acetyltransferase: MSBR2_2503.
  Alternative to steps 1-2: Acetate <=> Acetyl-CoA. ATP + Acetate + CoA <=> AMP + Diphosphate + Acetyl-CoA (R00235, EC 6.2.1.1). Catalysed by acetyl-CoA synthetase: MSBR2_0146.
3. Acetyl-CoA <=> 5-Methyl-5,6,7,8-tetrahydromethanopterin. Acetyl-CoA + 5,6,7,8-Tetrahydromethanopterin <=> CoA + 5-Methyl-5,6,7,8-tetrahydromethanopterin + CO (R09096). Catalysed by acetyl-CoA decarbonylase/synthase, CODH/ACS complex subunit beta: MSBR2_1752, MSBR2_2715; acetyl-CoA decarbonylase/synthase, CODH/ACS complex subunit delta: MSBR2_1755, MSBR2_2717; acetyl-CoA decarbonylase/synthase, CODH/ACS complex subunit gamma: MSBR2_1756, MSBR2_2718.
4. 5-Methyl-5,6,7,8-tetrahydromethanopterin + Coenzyme M => 2-(Methylthio)ethanesulfonate. Reaction R04347 (MSBR2_1768, MSBR2_2026, MSBR2_2400, MSBR2_2928, MSBR2_2025, MSBR2_2024, MSBR2_2023, MSBR2_2022, MSBR2_2027, MSBR2_2028, MSBR2_2029, MSBR2_2401), as in step 6 of reaction sequence 2.
5. 2-(Methylthio)ethanesulfonate + Coenzyme B <=> Methane + Coenzyme M 7-mercaptoheptanoylthreonine-phosphate heterodisulfide. Reaction R04541 (MSBR2_2279, MSBR2_2283, MSBR2_2280), as in step 7 of reaction sequence 2.
6. Coenzyme M 7-mercaptoheptanoylthreonine-phosphate heterodisulfide <=> Coenzyme B + Coenzyme M. Reaction R11931 (MSBR2_0910, MSBR2_3160, MSBR2_3161, MSBR2_1663, MSBR2_1665, MSBR2_1664), as in step 8 of reaction sequence 2. Alternatively: Reaction R04540 (MSBR2_2817, MSBR2_2818), as in step 8 of reaction sequence 2. Alternatively: Reaction R11928 (MSBR2_0910, MSBR2_3160, MSBR2_3161), as in step 8 of reaction sequence 2. Alternatively: Reaction R11943 (MSBR2_0910, MSBR2_3160, MSBR2_3161), as in step 8 of reaction sequence 2. Alternatively: Reaction R11944 (MSBR2_2854, MSBR2_0910, MSBR2_3160, MSBR2_3161, MSBR2_2855), as in step 8 of reaction sequence 2.

[Reaction sequence 5]
1. alpha-D-Glucose <=> alpha-D-Glucose 6-phosphate. alpha-D-Glucose + ADP <=> alpha-D-Glucose 6-phosphate + AMP (R09085, EC 2.7.1.147). Catalysed by ADP-dependent phosphofructokinase/glucokinase: MSBR2_2474, MSBR2_2475.
2. alpha-D-Glucose 6-phosphate <=> D-Fructose 6-phosphate (R13199, EC 5.3.1.9). Catalysed by glucose-6-phosphate isomerase, archaeal: MSBR2_2904.
3. D-Fructose 6-phosphate <=> D-Fructose 1,6-bisphosphate. ADP + D-Fructose 6-phosphate <=> AMP + D-Fructose 1,6-bisphosphate (R05805, EC 2.7.1.146). Catalysed by ADP-dependent phosphofructokinase/glucokinase: MSBR2_2474, MSBR2_2475.
4. D-Fructose 1,6-bisphosphate <=> Glycerone phosphate + D-Glyceraldehyde 3-phosphate (R01068, EC 4.1.2.13). Catalysed by fructose-bisphosphate aldolase / 6-deoxy-5-ketofructose 1-phosphate synthase: MSBR2_2738; fructose-bisphosphate aldolase / 2-amino-3,7-dideoxy-D-threo-hept-6-ulosonate synthase: MSBR2_2087, MSBR2_2305.
5. Glycerone phosphate <=> D-Glyceraldehyde 3-phosphate. D-Glyceraldehyde 3-phosphate <=> Glycerone phosphate (R01015, EC 5.3.1.1). Catalysed by triosephosphate isomerase (TIM): MSBR2_2312.
6. D-Glyceraldehyde 3-phosphate <=> 3-Phospho-D-glyceroyl phosphate. D-Glyceraldehyde 3-phosphate + Orthophosphate + NAD+ <=> 3-Phospho-D-glyceroyl phosphate + NADH + H+ (R01061, EC 1.2.1.59). Catalysed by glyceraldehyde-3-phosphate dehydrogenase (NAD(P)+) (phosphorylating): MSBR2_0167, MSBR2_0489. Alternatively: D-Glyceraldehyde 3-phosphate + Orthophosphate + NADP+ <=> 3-Phospho-D-glyceroyl phosphate + NADPH + H+ (R01063, EC 1.2.1.59). Catalysed by glyceraldehyde-3-phosphate dehydrogenase (NAD(P)+) (phosphorylating): MSBR2_0167, MSBR2_0489.
7. 3-Phospho-D-glyceroyl phosphate <=> 3-Phospho-D-glycerate. ATP + 3-Phospho-D-glycerate <=> ADP + 3-Phospho-D-glyceroyl phosphate (R01512, EC 2.7.2.3). Catalysed by phosphoglycerate kinase: MSBR2_0487, MSBR2_2490.
8. 3-Phospho-D-glycerate <=> 2-Phospho-D-glycerate. 2-Phospho-D-glycerate <=> 3-Phospho-D-glycerate (R01518, EC 5.4.2.11, 5.4.2.12). Catalysed by 2,3-bisphosphoglycerate-dependent phosphoglycerate mutase: MSBR2_0354; 2,3-bisphosphoglycerate-independent phosphoglycerate mutase: MSBR2_0201, MSBR2_3254; 2,3-bisphosphoglycerate-independent phosphoglycerate mutase: MSBR2_2244.
9. 2-Phospho-D-glycerate <=> Phosphoenolpyruvate. 2-Phospho-D-glycerate <=> Phosphoenolpyruvate + H2O (R00658, EC 4.2.1.11). Catalysed by enolase 1/2/3: MSBR2_0289.
10. Phosphoenolpyruvate <=> Pyruvate. ATP + Pyruvate <=> ADP + Phosphoenolpyruvate (R00200, EC 2.7.1.40). Catalysed by pyruvate kinase: MSBR2_2739.

[Reaction sequence 6]
1. Methylamine <=> 2-(Methylthio)ethanesulfonate. Methylamine + Coenzyme M <=> Ammonia + 2-(Methylthio)ethanesulfonate (R09998, EC 2.1.1.247, 2.1.1.248). Catalysed by [methyl-Co(III) methylamine-specific corrinoid protein]:coenzyme M methyltransferase: MSBR2_2229; methylamine---corrinoid protein Co-methyltransferase: MSBR2_0560, MSBR2_2231; monomethylamine corrinoid protein: MSBR2_0559, MSBR2_2230.
2. New starting compound: Dimethylamine <=> 2-(Methylthio)ethanesulfonate. Dimethylamine + Coenzyme M <=> 2-(Methylthio)ethanesulfonate + Methylamine (R09999, EC 2.1.1.247, 2.1.1.249). Catalysed by [methyl-Co(III) methylamine-specific corrinoid protein]:coenzyme M methyltransferase: MSBR2_2229; dimethylamine---corrinoid protein Co-methyltransferase: MSBR2_1469, MSBR2_1924; dimethylamine corrinoid protein: MSBR2_1468, MSBR2_1919.
3. New starting compound: Trimethylamine <=> 2-(Methylthio)ethanesulfonate. Trimethylamine + Coenzyme M <=> 2-(Methylthio)ethanesulfonate + Dimethylamine (R09124, EC 2.1.1.247, 2.1.1.250). Catalysed by [methyl-Co(III) methylamine-specific corrinoid protein]:coenzyme M methyltransferase: MSBR2_2229; trimethylamine---corrinoid protein Co-methyltransferase: MSBR2_1920; trimethylamine corrinoid protein: MSBR2_1340, MSBR2_1921.
4. 2-(Methylthio)ethanesulfonate + Coenzyme B <=> Methane + Coenzyme M 7-mercaptoheptanoylthreonine-phosphate heterodisulfide. Reaction R04541 (MSBR2_2279, MSBR2_2283, MSBR2_2280), as in step 7 of reaction sequence 2.
5. Coenzyme M 7-mercaptoheptanoylthreonine-phosphate heterodisulfide <=> Coenzyme B. Reaction R11931 (MSBR2_0910, MSBR2_3160, MSBR2_3161, MSBR2_1663, MSBR2_1665, MSBR2_1664), as in step 8 of reaction sequence 2. Alternatively: Reaction R04540 (MSBR2_2817, MSBR2_2818), as in step 8 of reaction sequence 2. Alternatively: Reaction R11928 (MSBR2_0910, MSBR2_3160, MSBR2_3161), as in step 8 of reaction sequence 2. Alternatively: Reaction R11943 (MSBR2_0910, MSBR2_3160, MSBR2_3161), as in step 8 of reaction sequence 2. Alternatively: Reaction R11944 (MSBR2_2854, MSBR2_0910, MSBR2_3160, MSBR2_3161, MSBR2_2855), as in step 8 of reaction sequence 2.

[Reaction sequence 7 (genes listed for only part of it)]
1. Acetyl-CoA <=> Acetoacetyl-CoA. 2 Acetyl-CoA <=> CoA + Acetoacetyl-CoA (R00238, EC 2.3.1.9). Catalysed by acetyl-CoA C-acetyltransferase: MSBR2_3075.
2. Acetoacetyl-CoA + Acetyl-CoA <=> (S)-3-Hydroxy-3-methylglutaryl-CoA. (S)-3-Hydroxy-3-methylglutaryl-CoA + CoA <=> Acetyl-CoA + H2O + Acetoacetyl-CoA (R01978, EC 2.3.3.10). Catalysed by hydroxymethylglutaryl-CoA synthase: MSBR2_3076.
3. (S)-3-Hydroxy-3-methylglutaryl-CoA <=> (R)-Mevalonate. (R)-Mevalonate + CoA + 2 NADP+ <=> (S)-3-Hydroxy-3-methylglutaryl-CoA + 2 NADPH + 2 H+ (R02082, EC 1.1.1.34). Catalysed by hydroxymethylglutaryl-CoA reductase (NADPH): MSBR2_1683.
4. (R)-Mevalonate <=> (R)-5-Phosphomevalonate. ATP + (R)-Mevalonate <=> ADP + (R)-5-Phosphomevalonate (R02245, EC 2.7.1.36). Catalysed by mevalonate kinase: MSBR2_1899.
5. (R)-5-Phosphomevalonate <=> trans-Anhydromevalonate 5-phosphate. (R)-5-Phosphomevalonate <=> trans-Anhydromevalonate 5-phosphate + H2O (R12894, EC 4.2.1.182). Catalysed by phosphomecalonate degydratase small subunit: MSBR2_2054; phosphomecalonate degydratase large subunit: MSBR2_2053.
6. trans-Anhydromevalonate 5-phosphate <=> Isopentenyl phosphate. trans-Anhydromevalonate 5-phosphate <=> Isopentenyl phosphate + CO2 (R12895, EC 4.1.1.126). Catalysed by flavin prenyltransferase: MSBR2_1842; anhydromevalonate phosphate decarboxylase: MSBR2_2052.
7. From the product of step 3: (R)-Mevalonate <=> (R)-Mevalonate 3-phosphate. Reaction R10779. No gene is listed for this step.
8. (R)-Mevalonate 3-phosphate <=> (R)-Mevalonate 3,5-bisphosphate. Reaction R10780. No gene is listed for this step.
9. (R)-Mevalonate 3,5-bisphosphate <=> Isopentenyl phosphate. Reaction R10781. No gene is listed for this step.
10. Isopentenyl phosphate <=> Isopentenyl diphosphate. ATP + Isopentenyl phosphate <=> ADP + Isopentenyl diphosphate (R10093, EC 2.7.4.26). Catalysed by isopentenyl phosphate kinase: MSBR2_1898.
11. Isopentenyl diphosphate <=> Dimethylallyl diphosphate (R01123, EC 5.3.3.2). Catalysed by isopentenyl-diphosphate Delta-isomerase: MSBR2_1897.

[Reaction sequence 8]
1. Chorismate <=> Anthranilate. Chorismate + Ammonia <=> Anthranilate + Pyruvate + H2O (R00985, EC 4.1.3.27). Catalysed by anthranilate synthase component I: MSBR2_0464; anthranilate synthase component II: MSBR2_0465. Alternatively: Chorismate + L-Glutamine <=> Anthranilate + Pyruvate + L-Glutamate (R00986, EC 4.1.3.27). Catalysed by anthranilate synthase component I: MSBR2_0464; anthranilate synthase component II: MSBR2_0465.
2. Anthranilate <=> N-(5-Phospho-D-ribosyl)anthranilate. N-(5-Phospho-D-ribosyl)anthranilate + Diphosphate <=> Anthranilate + 5-Phospho-alpha-D-ribose 1-diphosphate (R01073, EC 2.4.2.18). Catalysed by anthranilate phosphoribosyltransferase: MSBR2_0462.
3. N-(5-Phospho-D-ribosyl)anthranilate <=> 1-(2-Carboxyphenylamino)-1-deoxy-D-ribulose 5-phosphate (R03509, EC 5.3.1.24). Catalysed by phosphoribosylanthranilate isomerase: MSBR2_0463.
4. 1-(2-Carboxyphenylamino)-1-deoxy-D-ribulose 5-phosphate <=> Indoleglycerol phosphate. 1-(2-Carboxyphenylamino)-1-deoxy-D-ribulose 5-phosphate <=> Indoleglycerol phosphate + CO2 + H2O (R03508, EC 4.1.1.48). Catalysed by indole-3-glycerol phosphate synthase: MSBR2_0459.
5. Indoleglycerol phosphate <=> L-Tryptophan. L-Serine + Indoleglycerol phosphate <=> L-Tryptophan + D-Glyceraldehyde 3-phosphate + H2O (R02722, EC 4.2.1.20). Catalysed by tryptophan synthase alpha chain: MSBR2_0461; tryptophan synthase beta chain: MSBR2_0460; tryptophan synthase beta chain: MSBR2_1129.

[Reaction sequence 9]
1. L-Glutamine <=> Carbamoyl phosphate. 2 ATP + L-Glutamine + HCO3- + H2O <=> 2 ADP + Orthophosphate + L-Glutamate + Carbamoyl phosphate (R00575, EC 6.3.5.5). Catalysed by carbamoyl-phosphate synthase large subunit: MSBR2_1185; carbamoyl-phosphate synthase small subunit: MSBR2_1184.
2. Carbamoyl phosphate <=> N-Carbamoyl-L-aspartate. Carbamoyl phosphate + L-Aspartate <=> Orthophosphate + N-Carbamoyl-L-aspartate (R01397, EC 2.1.3.2). Catalysed by aspartate carbamoyltransferase catalytic subunit: MSBR2_3347; aspartate carbamoyltransferase regulatory subunit: MSBR2_3348.
3. N-Carbamoyl-L-aspartate <=> (S)-Dihydroorotate. (S)-Dihydroorotate + H2O <=> N-Carbamoyl-L-aspartate (R01993, EC 3.5.2.3). Catalysed by dihydroorotase: MSBR2_1707.
4. (S)-Dihydroorotate <=> Orotate. (S)-Dihydroorotate + NAD+ <=> Orotate + H+ + NADH (R01869, EC 1.3.1.14). Catalysed by dihydroorotate dehydrogenase electron transfer subunit: MSBR2_1956; dihydroorotate dehydrogenase (NAD+) catalytic subunit: MSBR2_1955.
5. Orotate + 5-Phospho-alpha-D-ribose 1-diphosphate <=> Orotidine 5'-phosphate. Orotidine 5'-phosphate + Diphosphate <=> Orotate + 5-Phospho-alpha-D-ribose 1-diphosphate (R01870, EC 2.4.2.10). Catalysed by orotate phosphoribosyltransferase: MSBR2_0090.
6. Orotidine 5'-phosphate <=> UMP. Orotidine 5'-phosphate <=> UMP + CO2 (R00965, EC 4.1.1.23). Catalysed by orotidine-5'-phosphate decarboxylase: MSBR2_1585.

[Reaction sequence 10]
1. 5-Amino-6-(1-D-ribitylamino)uracil <=> 5-Amino-5-(4-hydroxybenzyl)-6-(D-ribitylimino)-5,6-dihydrouracil. 5-Amino-6-(1-D-ribitylamino)uracil + L-Tyrosine + S-Adenosyl-L-methionine <=> 5-Amino-5-(4-hydroxybenzyl)-6-(D-ribitylimino)-5,6-dihydrouracil + Iminoglycine + L-Methionine + 5'-Deoxyadenosine (R12161, EC 2.5.1.147). Catalysed by 5-amino-6-(D-ribitylamino)uracil---L-tyrosine 4-hydroxyphenyl transferase: MSBR2_0841, MSBR2_0842.
2. 5-Amino-5-(4-hydroxybenzyl)-6-(D-ribitylimino)-5,6-dihydrouracil <=> 7,8-Didemethyl-8-hydroxy-5-deazariboflavin. 5-Amino-5-(4-hydroxybenzyl)-6-(D-ribitylimino)-5,6-dihydrouracil + S-Adenosyl-L-methionine <=> 7,8-Didemethyl-8-hydroxy-5-deazariboflavin + Ammonia + L-Methionine + 5'-Deoxyadenosine (R12162, EC 4.3.1.32). Catalysed by 7,8-didemethyl-8-hydroxy-5-deazariboflavin synthase: MSBR2_0843.
3. New starting compound: (2S)-2-Phospholactate <=> (2S)-Lactyl-2-diphospho-5'-guanosine. (2S)-2-Phospholactate + GTP <=> (2S)-Lactyl-2-diphospho-5'-guanosine + Diphosphate (R09397, EC 2.7.7.68). Catalysed by 2-phospho-L-lactate/phosphoenolpyruvate guanylyltransferase: MSBR2_0840.
4. (2S)-Lactyl-2-diphospho-5'-guanosine + 7,8-Didemethyl-8-hydroxy-5-deazariboflavin <=> Coenzyme F420-0. 7,8-Didemethyl-8-hydroxy-5-deazariboflavin + (2S)-Lactyl-2-diphospho-5'-guanosine <=> Coenzyme F420-0 + GMP (R09398, EC 2.7.8.28). Catalysed by LPPG:FO 2-phospho-L-lactate transferase: MSBR2_1845.
5. Coenzyme F420-0 <=> Coenzyme F420-1. Coenzyme F420-0 + GTP + L-Glutamate <=> Coenzyme F420-1 + GDP + Orthophosphate (R09399, EC 6.3.2.31). Catalysed by coenzyme F420-0:L-glutamate ligase / coenzyme F420-1:gamma-L-glutamate ligase: MSBR2_2240.
6. Coenzyme F420-1 <=> Coenzyme F420. Coenzyme F420-1 + GTP + L-Glutamate <=> Coenzyme F420 + GDP + Orthophosphate (R09400, EC 6.3.2.34). Catalysed by coenzyme F420-0:L-glutamate ligase / coenzyme F420-1:gamma-L-glutamate ligase: MSBR2_2240.

[Reaction sequence 11 (genes listed for only part of it)]
1. Uridine <=> alpha-D-Ribose 1-phosphate. Reaction R01876. No gene is listed for this step.
2. New starting compound: Guanosine <=> alpha-D-Ribose 1-phosphate. Reaction R02147. No gene is listed for this step.
3. alpha-D-Ribose 1-phosphate <=> D-Ribose 1,5-bisphosphate. Reaction R11535 or R13089. No gene is listed for this step.
4. New starting compound: AMP <=> D-Ribose 1,5-bisphosphate. AMP + Orthophosphate <=> Adenine + D-Ribose 1,5-bisphosphate (R10836, EC 2.4.2.57). Catalysed by AMP phosphorylase: MSBR2_0125.
5. New starting compound: CMP <=> D-Ribose 1,5-bisphosphate. CMP + Orthophosphate <=> Cytosine + D-Ribose 1,5-bisphosphate (R10837, EC 2.4.2.57). Catalysed by AMP phosphorylase: MSBR2_0125.
6. New starting compound: UMP <=> D-Ribose 1,5-bisphosphate. UMP + Orthophosphate <=> Uracil + D-Ribose 1,5-bisphosphate (R10838, EC 2.4.2.57). Catalysed by AMP phosphorylase: MSBR2_0125.
7. D-Ribose 1,5-bisphosphate <=> D-Ribulose 1,5-bisphosphate (R10555, EC 5.3.1.29). Catalysed by ribose 1,5-bisphosphate isomerase: MSBR2_2119.
8. D-Ribulose 1,5-bisphosphate <=> 3-Phospho-D-glycerate. D-Ribulose 1,5-bisphosphate + Oxygen <=> 3-Phospho-D-glycerate + 2-Phosphoglycolate (R03140, EC 4.1.1.39). Catalysed by ribulose-bisphosphate carboxylase large chain: MSBR2_2288.
9. From the product of step 7: D-Ribulose 1,5-bisphosphate <=> D-Ribulose 1-phosphate. Reaction R13090. No gene is listed for this step.
10. D-Ribulose 1-phosphate <=> Glycerone phosphate. D-Ribulose 1-phosphate <=> Glycerone phosphate + Glycolaldehyde (R12696, EC 4.1.2.17). Catalysed by L-fuculose-phosphate aldolase: MSBR2_2034.

[Reaction sequence 12]
1. D-Glyceraldehyde 3-phosphate <=> (5-Formylfuran-3-yl)methyl phosphate. (5-Formylfuran-3-yl)methyl phosphate + Orthophosphate + 2 H2O <=> 2 D-Glyceraldehyde 3-phosphate (R10935, EC 4.2.3.153). Catalysed by (5-formylfuran-3-yl)methyl phosphate synthase: MSBR2_3309.
2. (5-Formylfuran-3-yl)methyl phosphate <=> [5-(Aminomethyl)furan-3-yl]methyl phosphate. (5-Formylfuran-3-yl)methyl phosphate + L-Alanine <=> [5-(Aminomethyl)furan-3-yl]methyl phosphate + Pyruvate (R11038, EC 2.6.1.108). Catalysed by (5-formylfuran-3-yl)methyl phosphate transaminase: MSBR2_2861.
3. [5-(Aminomethyl)furan-3-yl]methyl phosphate <=> [5-(Aminomethyl)furan-3-yl]methyl diphosphate. [5-(Aminomethyl)furan-3-yl]methyl phosphate + ATP <=> [5-(Aminomethyl)furan-3-yl]methyl diphosphate + ADP (R11039, EC 2.7.4.31). Catalysed by 5-(aminomethyl)-3-furanmethanol phosphate kinase: MSBR2_1213.
4. New starting compound: L-Tyrosine <=> Tyramine. L-Tyrosine <=> Tyramine + CO2 (R00736, EC 4.1.1.25). Catalysed by tyrosine decarboxylase / aspartate 1-decarboxylase: MSBR2_3469.
5. Tyramine <=> gamma-Glutamyltyramine. ATP + Tyramine + L-Glutamate <=> ADP + Orthophosphate + gamma-Glutamyltyramine (R10902, EC 6.3.4.24). Catalysed by tyramine---L-glutamate ligase: MSBR2_1211.
6. [5-(Aminomethyl)furan-3-yl]methyl diphosphate + gamma-Glutamyltyramine <=> (4-{4-[2-(gamma-L-Glutamylamino)ethyl]phenoxymethyl}furan-2-yl)methanamine. [5-(Aminomethyl)furan-3-yl]methyl diphosphate + gamma-Glutamyltyramine <=> (4-{4-[2-(gamma-L-Glutamylamino)ethyl]phenoxymethyl}furan-2-yl)methanamine + Diphosphate (R11040, EC 2.5.1.131). Catalysed by (4-(4-[2-(gamma-L-glutamylamino)ethyl]phenoxymethyl)furan-2-yl)methanamine synthase: MSBR2_1212.

[Reaction sequence 13]
1. L-Glutamate <=> N-Acetyl-L-glutamate. Acetyl-CoA + L-Glutamate <=> CoA + N-Acetyl-L-glutamate (R00259, EC 2.3.1.1). Catalysed by amino-acid N-acetyltransferase: MSBR2_2059, MSBR2_3110; glutamate N-acetyltransferase / amino-acid N-acetyltransferase: MSBR2_2476.
2. N-Acetyl-L-glutamate <=> N-Acetyl-L-glutamate 5-phosphate. ATP + N-Acetyl-L-glutamate <=> ADP + N-Acetyl-L-glutamate 5-phosphate (R02649, EC 2.7.2.8). Catalysed by acetylglutamate kinase: MSBR2_3340.

The pathway described above: Metabolic pathways - Methanosarcina barkeri 227
KEGG pathway mbar01100
Class: Pathway map
